Organism: Bos taurus
Category: Metabolic

Summary
A triglyceride (TG, triacylglycerol, TAG, or triacylglyceride) is an ester derived from glycerol and three fatty acids. Triglycerides are the main constituents of body fat in humans and other animals, as well as vegetable fat. They are also present in the blood to enable the bidirectional transference of adipose fat and blood glucose from the liver, and are a major component of human skin oils (Wikipedia). De novo biosynthesis of triglycerides is also known as the phosphatidic acid pathway, and it is mainly associated with the liver and adipose tissue. All membrane-localized enzymes are coloured dark green in the image. First, dihydroxyacetone phosphate (or glycerone phosphate) from glycolysis is used by the cytosolic enzyme glycerol-3-phosphate dehydrogenase [NAD(+)] to synthesize sn-glycerol 3-phosphate. Second, the mitochondrial outer membrane enzyme glycerol-3-phosphate acyltransferase esterifies an acyl-group to the sn-1 position of sn-glycerol 3-phosphate to form 1-acyl-sn-glycerol 3-phosphate (lysophosphatidic acid or LPA). The next three steps are localized to the endoplasmic reticulum membrane. The enzyme 1-acyl-sn-glycerol-3-phosphate acyltransferase converts LPA into phosphatidic acid (1,2-diacyl-sn-glycerol 3-phosphate) by esterifying an acyl-group to the sn-2 position of the glycerol backbone. Next, magnesium-dependent phosphatidate phosphatase catalyzes the conversion of phosphatidic acid into diacylglycerol. Last, the enzyme diacylglycerol O-acyltransferase synthesizes triacylglycerol from diacylglycerol and a fatty acyl-CoA.

Steps
1. NADH + Dihydroxyacetone phosphate + Hydrogen Ion => NAD + Glycerol 3-phosphate; catalysed by Glycerol-3-phosphate dehydrogenase [NAD(+)], cytoplasmic (GPD1)
2. Eicosapentaenoyl-CoA + Glycerol 3-phosphate => Coenzyme A + LPA(20:5(5Z,8Z,11Z,14Z,17Z)/0:0); catalysed by Dihydroxyacetone phosphate acyltransferase (GNPAT)
3. Transport: LPA(20:5(5Z,8Z,11Z,14Z,17Z)/0:0) [Mitochondrial Outer Membrane] => LPA(20:5(5Z,8Z,11Z,14Z,17Z)/0:0) [Endoplasmic Reticulum Membrane]
4. Adrenoyl-CoA + LPA(20:5(5Z,8Z,11Z,14Z,17Z)/0:0) => Coenzyme A + PA(20:5(5Z,8Z,11Z,14Z,17Z)/22:4(7Z,10Z,13Z,16Z)); catalysed by 1-acyl-sn-glycerol-3-phosphate acyltransferase alpha (AGPAT1)
5. Water + PA(20:5(5Z,8Z,11Z,14Z,17Z)/22:4(7Z,10Z,13Z,16Z)) => DG(20:5(5Z,8Z,11Z,14Z,17Z)/22:4(7Z,10Z,13Z,16Z)/0:0) + Phosphate; catalysed by Lipin 1 (LPIN1)
6. Tetracosanoyl-CoA + DG(20:5(5Z,8Z,11Z,14Z,17Z)/22:4(7Z,10Z,13Z,16Z)/0:0) => Coenzyme A + TG(20:5(5Z,8Z,11Z,14Z,17Z)/22:4(7Z,10Z,13Z,16Z)/24:0); catalysed by Diacylglycerol O-acyltransferase 1 (DGAT1)

Linked pathways
Glycolysis via Dihydroxyacetone phosphate

Proteins
Glycerol-3-phosphate dehydrogenase [NAD(+)], cytoplasmic (GPD1, Q5EA88); Dihydroxyacetone phosphate acyltransferase (GNPAT, A4IF87); Lipin 1 (LPIN1, E1BPE8); Diacylglycerol O-acyltransferase 1 (DGAT1, Q8MK44); 1-acyl-sn-glycerol-3-phosphate acyltransferase alpha (AGPAT1, Q95JH2)

Metabolites
Adrenoyl-CoA; Coenzyme A; DG(20:5(5Z,8Z,11Z,14Z,17Z)/22:4(7Z,10Z,13Z,16Z)/0:0); Dihydroxyacetone phosphate; Eicosapentaenoyl-CoA; Glycerol 3-phosphate; Hydrogen Ion; LPA(20:5(5Z,8Z,11Z,14Z,17Z)/0:0); NAD; NADH; PA(20:5(5Z,8Z,11Z,14Z,17Z)/22:4(7Z,10Z,13Z,16Z)); Phosphate; TG(20:5(5Z,8Z,11Z,14Z,17Z)/22:4(7Z,10Z,13Z,16Z)/24:0); Tetracosanoyl-CoA; Water

Pathway: De Novo Triacylglycerol Biosynthesis TG(20:5(5Z,8Z,11Z,14Z,17Z)/22:4(7Z,10Z,13Z,16Z)/24:0) (SMP0076969, PW077985)